# Cardiolipin Biosynthesis CL(a-13:0/i-22:0/i-22:0/a-25:0) (SMP0048769, PW049677)

Organism: Homo sapiens
Category: Disease

## Summary
Cardiolipin (CL) is an important component of the inner mitochondrial membrane where it constitutes about 20% of the total lipid composition. It is essential for the optimal function of numerous enzymes that are involved in mitochondrial energy metabolism. (Wikipedia) Cardiolipin biosynthesis occurs mainly in the mitochondria, but there also exists an alternative synthesis route for CDP-diacylglycerol that takes place in the endoplasmic reticulum. This second route may supplement this pathway. All membrane-localized enzymes are coloured dark green in the image. First, dihydroxyacetone phosphate (or glycerone phosphate) from glycolysis is used by the cytosolic enzyme glycerol-3-phosphate dehydrogenase [NAD(+)] to synthesize sn-glycerol 3-phosphate. Second, the mitochondrial outer membrane enzyme glycerol-3-phosphate acyltransferase esterifies an acyl-group to the sn-1 position of sn-glycerol 3-phosphate to form 1-acyl-sn-glycerol 3-phosphate (lysophosphatidic acid or LPA). Third, the enzyme 1-acyl-sn-glycerol-3-phosphate acyltransferase converts LPA into phosphatidic acid (PA or 1,2-diacyl-sn-glycerol 3-phosphate) by esterifying an acyl-group to the sn-2 position of the glycerol backbone. PA is then transferred to the inner mitochondrial membrane to continue cardiolipin synthesis. Fourth, magnesium-dependent phosphatidate cytidylyltransferase catalyzes the conversion of PA into CDP-diacylglycerol. Fifth, CDP-diacylglycerol--glycerol-3-phosphate 3-phosphatidyltransferase synthesizes phosphatidylglycerophosphate (PGP). Sixth, phosphatidylglycerophosphatase and protein-tyrosine phosphatase dephosphorylates PGP to form phosphatidylglycerol (PG). Last, cardiolipin synthase catalyzes the synthesis of cardiolipin by transferring a phosphatidyl group from a second CDP-diacylglycerol to PG. It requires a divalent metal cation cofactor. Newly synthesized cardiolipins undergo remodeling, a process carried out by the enzyme tafazzin. A mutated tafazzin gene disrupts this post-synthetic remodeling and causes Barth syndrome (BTHS), an X-linked human disease (PMID: 16973164). BTHS patients seem to lack acyl specificity and consequently, many potential cardiolipin species can exist (PMID: 16226238).

## Reactions and transport
1. NADH + Dihydroxyacetone phosphate + Hydrogen Ion => NAD + Glycerol 3-phosphate; enzyme: Glycerol-3-phosphate dehydrogenase [NAD(+)], cytoplasmic (GPD1)
2. Anteisotridecanoyl-CoA + Glycerol 3-phosphate => Coenzyme A + LPA(a-13:0/0:0); enzyme: Glycerol-3-phosphate acyltransferase 1, mitochondrial (GPAM)
3. LPA(a-13:0/0:0) + Isodocosanoyl-CoA => Coenzyme A + PA(a-13:0/i-22:0); enzyme: 1-acyl-sn-glycerol-3-phosphate acyltransferase epsilon (AGPAT5)
4. Cytidine triphosphate + PA(a-13:0/i-22:0) => CDP-DG(a-13:0/i-22:0) + Pyrophosphate; enzyme: Phosphatidate cytidylyltransferase 2 (CDS2); EC 2.7.7.41
5. CDP-DG(a-13:0/i-22:0) + Glycerol 3-phosphate => PGP(a-13:0/i-22:0) + Cytidine monophosphate; enzyme: CDP-diacylglycerol--glycerol-3-phosphate 3-phosphatidyltransferase, mitochondrial (PGS1); EC 2.7.8.5
6. PGP(a-13:0/i-22:0) + Water => PG(a-13:0/i-22:0) + Phosphate; enzyme: Phosphatidylglycerophosphatase and protein-tyrosine phosphatase 1 (PTPMT1)
7. PG(a-13:0/i-22:0) + CDP-DG(i-22:0/a-25:0) => Cytidine monophosphate + CL(a-13:0/i-22:0/i-22:0/a-25:0); enzyme: Cardiolipin synthase (CRLS1)

## Linked pathways
Glycolysis via Dihydroxyacetone phosphate

## Proteins
Phosphatidate cytidylyltransferase 2 (CDS2, O95674); Cardiolipin synthase (CRLS1, Q9UJA2); CDP-diacylglycerol--glycerol-3-phosphate 3-phosphatidyltransferase, mitochondrial (PGS1, Q32NB8); Glycerol-3-phosphate acyltransferase 1, mitochondrial (GPAM, Q9HCL2); Glycerol-3-phosphate dehydrogenase [NAD(+)], cytoplasmic (GPD1, P21695); Phosphatidylglycerophosphatase and protein-tyrosine phosphatase 1 (PTPMT1, Q8WUK0); 1-acyl-sn-glycerol-3-phosphate acyltransferase epsilon (AGPAT5, Q9NUQ2)

## Metabolites
Anteisotridecanoyl-CoA; CDP-DG(a-13:0/i-22:0); CDP-DG(i-22:0/a-25:0); CL(a-13:0/i-22:0/i-22:0/a-25:0); Coenzyme A; Cytidine monophosphate; Cytidine triphosphate; Dihydroxyacetone phosphate; Glycerol 3-phosphate; Hydrogen Ion; Isodocosanoyl-CoA; LPA(a-13:0/0:0); NAD; NADH; PA(a-13:0/i-22:0); PG(a-13:0/i-22:0); PGP(a-13:0/i-22:0); Phosphate; Pyrophosphate; Water

## References
PMID 16678169, PMID 21173190, PMID 22409430, PMID 18238778, PMID 16460752, PMID 24549054, PMID 7772607, PMID 14702039, PMID 17974005